One subsystem of Generic genome-scale metabolic model of Homo sapiens (QuantitativeBiology/ai-hackathon-humangem), a genome-scale metabolic model of Homo sapiens: 4 reactions and 1 gene.

- 4-hydroxybenzoate + all-trans-decaprenyl-diphosphate -> 3-decaprenyl-4-hydroxybenzoate + PPi in the cytosol. MAR20106 (EC 2.5.1.39), encoded by UBIAD1. Rhea 44564; MetaNetX MNXR100567.
- 4-hydroxybenzoate + all-trans-decaprenyl-diphosphate -> 3-decaprenyl-4-hydroxybenzoate + PPi in the endoplasmic reticulum. MAR20107 (EC 2.5.1.39), encoded by UBIAD1. Rhea 44564; MetaNetX MNXR100567.
- 4-hydroxybenzoate + all-trans-decaprenyl-diphosphate -> 3-decaprenyl-4-hydroxybenzoate + PPi in the Golgi apparatus. MAR20108 (EC 2.5.1.39), encoded by UBIAD1. Rhea 44564; MetaNetX MNXR100567.
- 4-hydroxybenzoate + all-trans-decaprenyl-diphosphate -> 3-decaprenyl-4-hydroxybenzoate + PPi in the nucleus. MAR20109 (EC 2.5.1.39), encoded by UBIAD1. Rhea 44564; MetaNetX MNXR100567.

Subsystem: Ubiquinone and other terpenoid-quinone biosynthesis